One subsystem of Model Exported from COBRA Toolbox (yms-xjtu/gsmmv1), a genome-scale metabolic model of an organism or community that the file does not name: 3 reactions and 1 gene.

reaction | equation | compartment | EC | gene rule | PMID
FMN-dependent monooxygenase (taurine) | O2 + Taurine + FMNH2 => H2O + FMN + Sulfite + Aminoacetaldehyde | cytosol | 1.14.11.17 | - | -
hydrogen-sulfide:NADP+ oxidoreductase | 3 NADPH + 3 H+ + Sulfite => 3 H2O + 3 NADP + H2S | cytosol | 1.8.1.2, 1.8.2.2 | - | -
alkanesulfonate, reduced-FMN:oxygen oxidoreductase | O2 + FMNH2 + Sulfoacetate => H2O + H+ + Sulfate + FMN + Sulfite | cytosol | 1.14.14.5 | TX73_RS13525 | -

Subsystem: Sulfur metabolism